One subsystem of AGORA2 Escherichia coli DEC1A, a genome-scale metabolic model of Escherichia coli DEC1A, version 2.01: 21 reactions and 15 genes.

reaction | equation | compartment | EC | gene rule | PMID
adenosylcobinamide-phosphate synthase | adenosyl-cobyric acid + 1-Aminopropan-2-ol + ATP => Adenosyl cobinamide + ADP + proton + hydrogenphosphate | cytosol | 6.3.1.10 | 868133.3.1309.peg | -
Adenosyl cobinamide kinase | Adenosyl cobinamide + ATP => Adenosyl cobinamide phosphate + ADP + proton | cytosol | 2.7.1.156 | BE46_RS13085 or (WP_000951866.1 or BE46_RS22425) | -
Adenosyl cobinamide phosphate guanyltransferase | Adenosyl cobinamide phosphate + GTP + proton => Adenosine-GDP-cobinamide + Diphosphate | cytosol | 2.7.1.156 | 868133.3.2299_35.peg | -
Adenosylcobalamin 5-phosphate synthase | Adenosine-GDP-cobinamide + N1-(alpha-D-ribosyl)-5,6-dimethylbenzimidazole => Adenosylcobalamin + GMP + proton | cytosol | 3.1.3.73 | 868133.3.2298_37.peg | -
cob(I)alamin adenosyltransferase | ATP + Cob(I)alamin + proton <=> Adenosylcobalamin + triphosphate(5-) | cytosol | 2.5.1.17 | - | -
Cobinamide adenyltransferase | ATP + Cobinamide + proton <=> Adenosyl cobinamide + triphosphate(5-) | cytosol | 2.5.1.17 | BE46_RS16540 | -
Adenosyl cobinamide kinase (GTP) | Adenosyl cobinamide + GTP => Adenosyl cobinamide phosphate + GDP + proton | cytosol | 2.7.1.156 | BE46_RS13085 or (WP_000951866.1 or BE46_RS22425) | -
adenosylcobinamide-phosphate synthase | adenosyl-cobyric acid + D-1-Aminopropan-2-ol O-phosphate + ATP => Adenosyl cobinamide phosphate + ADP + proton + hydrogenphosphate | cytosol | 6.3.1.10 | 868133.3.1309.peg | -
NADH cobIIalamin oxidoreductase | 2 Cob(I)alamin + proton + Nicotinamide adenine dinucleotide <=> 2 Cob(II)alamin + Nicotinamide adenine dinucleotide - reduced | cytosol | 1.16.1.4 | BE46_RS12995 | -
precorrin-4 C11-methyltransferase | S-Adenosyl-L-methionine + cobalt-precorrin 4 => S-Adenosyl-L-homocysteine + cobalt-precorrin 5 + proton | cytosol | 2.1.1.133 | - | -
S adenosyl L methionine precorrin 1 C methyltransferase | S-Adenosyl-L-methionine + Precorrin 1 <=> S-Adenosyl-L-homocysteine + dihydrosirohydrochlorin | cytosol | - | BE46_RS06205 | -
S adenosyl L methionine uroporphyrinogen III C methyltransferase | S-Adenosyl-L-methionine + Uroporphyrinogen III <=> S-Adenosyl-L-homocysteine + proton + Precorrin 1 | cytosol | - | BE46_RS06205 | -
sirohydrochlorin dehydrogenase (NAD) | dihydrosirohydrochlorin + Nicotinamide adenine dinucleotide => proton + Nicotinamide adenine dinucleotide - reduced + sirohydrochlorin | cytosol | 1.3.1.76, 2.1.1.107 | 868133.3.3808_1_2.peg or 868133.3.3808_1_2.peg | -
sirohydrochlorin ferrochelatase | Fe2+ + sirohydrochlorin => 3 proton + Siroheme | cytosol | 2.1.1.107, 1.3.1.76, 4.99.1.4 | BE46_RS06205 | -
precorrin-5 C1-methyltransferase | S-Adenosyl-L-methionine + cobalt-precorrin 5 + Water => Acetaldehyde + S-Adenosyl-L-homocysteine + cobalt-precorrin 6 + proton | cytosol | 2.1.1.- | - | -
Oxygen Independent coproporphyrinogen-III oxidase | 2 S-Adenosyl-L-methionine + Coproporphyrinogen III => 2 Carbon dioxide + 2 5-Deoxyadenosine + 2 L-methionine + Protoporphyrinogen IX | cytosol | 1.3.99.22 | BE46_RS03410 | -
protoporphyrinogen oxidase (anaerobic) | 3 Fumarate + Protoporphyrinogen IX => Protoporphyrin + 3 Succinate | cytosol | 1.3.3.4 | BE46_RS03500 | -
cob(II)yrinic acid a,c-diamide reductase | 2 Cob(II)yrinate a,c diamide + Nicotinamide adenine dinucleotide - reduced => 2 Cob(I)yrinate a,c diamide + proton + Nicotinamide adenine dinucleotide | cytosol | 1.16.8.1 | - | -
cob(I)yrinic acid a,c-diamide adenosyltransferase | ATP + Cob(I)yrinate a,c diamide + proton => Adenosyl cobyrinate diamide + triphosphate(5-) | cytosol | 2.5.1.17 | 868133.3.1532_29.peg or 868133.3.2316_31.peg | -
L threonine kinase | ATP + L-threonine => ADP + proton + L-Threonine O-3-phosphate | cytosol | 2.7.1.177 | - | -
alpha-ribazole 5-phosphate phosphatase | N1-(5-Phospho-alpha-D-ribosyl)-5,6-dimethylbenzimidazole + Water => hydrogenphosphate + N1-(alpha-D-ribosyl)-5,6-dimethylbenzimidazole | cytosol | 3.1.3.- | BE46_RS19885 | -

Genes: 868133.3.2299_35.peg, 868133.3.1309.peg, BE46_RS13085, WP_000951866.1, BE46_RS22425, 868133.3.2298_37.peg, BE46_RS16540, BE46_RS12995, BE46_RS03410, 868133.3.1532_29.peg, 868133.3.2316_31.peg, BE46_RS06205, BE46_RS03500, BE46_RS19885, 868133.3.3808_1_2.peg

Subsystem: Vitamin B12 metabolism